Escherichia coli str. K-12 substr. MG1655 (brsynth/rpExtractSink): seed:Branched-Chain Amino Acid Biosynthesis/Oxoisovalerate to Leucine
Organism: Escherichia coli K-12
8 reactions and 11 genes.
The model file names no subsystems; reactions are grouped by the subsystem or pathway that their identifiers have in BiGG, VMH, KEGG or MetaCyc, so a group may be only a fragment of its pathway.

1. R32A68C5A, EC 4.3.1.19
   L-threonine → NH4(+) + 2-oxobutanoate  (cytoplasm)
   Genes: ILVA_ECOLI or SDHL_ECOLI or SDHM_ECOLI or TDCB_ECOLI
   Rhea 22108, 22109; KEGG R00996; MetaNetX MNXR104714

2. R8F26F3B4, EC 1.1.1.85
   H(+) + (2S)-2-isopropyl-3-oxosuccinate → CO2 + 4-methyl-2-oxopentanoate  (cytoplasm)
   Genes: LEU3_ECOLI
   Rhea 25078, 25079; KEGG R01652; MetaNetX MNXR102180

3. R39997F27, EC 2.6.1.42, 2.6.1.6, 2.6.1.67
   4-methyl-2-oxopentanoate + L-glutamate → L-leucine + 2-oxoglutarate  (cytoplasm)
   Genes: ILVE_ECOLI or TYRB_ECOLI
   Rhea 18321, 18322; KEGG R01090; MetaNetX MNXR96229

4. R16FBD0E6, EC 2.6.1.42, 2.6.1.6
   L-valine + 2-oxoglutarate ⇌ 3-methyl-2-oxobutanoate + L-glutamate  (cytoplasm)
   Genes: ILVE_ECOLI
   Rhea 24813, 24814; KEGG R01214; MetaNetX MNXR96230

5. R29755C50, EC 2.3.3.13, 4.1.3.12
   H2O + acetyl-CoA + 3-methyl-2-oxobutanoate → H(+) + CoA + 2-isopropylmalate(2-)  (cytoplasm)
   Genes: LEU1_ECOLI
   MetaNetX MNXR132738

6. R13C0B7E5, EC 4.2.1.33
   2-isopropylmalate(2-) ⇌ 2-isopropylmaleate + H2O  (cytoplasm)
   Genes: LEUC_ECOLI and LEUD_ECOLI
   MetaNetX MNXR132709

7. RF6DE0874, EC 2.6.1.66
   3-methyl-2-oxobutanoate + L-alanine → L-valine + pyruvate  (cytoplasm)
   Genes: AVTA_ECOLI
   Rhea 22912, 22913; KEGG R01215; MetaNetX MNXR105217

8. R910B980C, EC 2.6.1.42
   2-oxoglutarate + L-isoleucine ⇌ (S)-3-methyl-2-oxopentanoate + L-glutamate  (cytoplasm)
   Genes: ILVE_ECOLI
   Rhea 24801, 24802; KEGG R02199; MetaNetX MNXR96228